pyruvate fermentation to acetate II in an organism or community that the file does not name
Subsystem of output_orthofinder_from_HS (PaulineGHG/aucomana), a genome-scale metabolic model of an organism or community that the file does not name. It holds 3 reactions and 5 genes.

1. propionate kinase (ACETATEKIN-RXN)
   ATP + acetate <-> ADP + acetyl phosphate  (cytosol)
   Genes: (c4530) or (c2838)

2. phosphate acetyltransferase (PHOSACETYLTRANS-RXN)
   phosphate + acetyl-CoA <-> acetyl phosphate + CoA  (cytosol)
   Genes: (c2840) or (c2983)

3. pyruvate dehydrogenase (cytochrome) (PYRUVDEH-RXN)
   pyruvate + CoA + NAD+ -> acetyl-CoA + CO2 + NADH  (cytosol)
   Genes: c1004

Genes: c4530, c2838, c2840, c2983, c1004